# Other glycan degradation - Serratia sp. Tan611
KEGG pathway sert00511
Organism: Serratia sp. Tan611 (Prokaryotes > Bacteria > Enterobacteria > Serratia)
Projected from a reference pathway through KEGG orthologs, so not all of it need apply to this organism.
Only part of this genome's gene assignments is listed here.
Class: Metabolism > Glycan biosynthesis and metabolism

## Genes
  lacZ (TAN611_0993): beta-galactosidase [K01190; EC 3.2.1.23]
  TAN611_0523: Beta-hexosaminidase [K12373; EC 3.2.1.52]
  chb (TAN611_1217): Chitobiase [K12373; EC 3.2.1.52]
